145 (SBRG/bigg_models): Transport
Organism: an organism or community that the file does not name
26 reactions and 14 genes.

1. Octadecenoate transport via proton symport
   octadecenoate (n-C18:1) [periplasm] + H+ [periplasm] => H+ [cytosol] + octadecenoate (n-C18:1) [cytosol]
   Genes: ECs3229

2. GLYBt6pp
   Glycine betaine [periplasm] + H+ [periplasm] <=> Glycine betaine [cytosol] + H+ [cytosol]
   Genes: ECs5093

3. Hexadecanoate transport via proton symport
   Hexadecanoate (n-C16:0) [periplasm] + H+ [periplasm] => Hexadecanoate (n-C16:0) [cytosol] + H+ [cytosol]
   Genes: ECs3227

4. 1-deoxy-d-xyluose transport
   1-deoxy-D-xylulose [extracellular] <=> 1-deoxy-D-xylulose [periplasm]
   Genes: ECs0268 or ompN or ECs3104

5. Chitobiose transport via PTS
   Phosphoenolpyruvate [cytosol] + Chitobiose [periplasm] => Pyruvate [cytosol] + chitobiose-6-phosphate [cytosol]
   Genes: ECs2442 and ECs2444 and ECs2443 and ECs3287 and ECs3288 Closed in the default model.

6. Nicotinamide riboside transport
   N-Ribosylnicotinamide [periplasm] => N-Ribosylnicotinamide [cytosol]
   Genes: ECs0779

7. Octadecanoate transport via proton symport
   octadecanoate (n-C18:0) [periplasm] + H+ [periplasm] => H+ [cytosol] + octadecanoate (n-C18:0) [cytosol]
   Genes: ECs3229

8. L-gulonate transport
   L-gulonate [extracellular] <=> L-gulonate [periplasm]
   Genes: ECs0268 or ompN or ECs3104

9. Tetradecanoate transport via proton symport
   H+ [periplasm] + tetradecanoate (n-C14:0) [periplasm] => H+ [cytosol] + tetradecanoate (n-C14:0) [cytosol]
   Genes: ECs3230

10. Dodecanoate transport via proton symport
   Dodecanoate (n-C12:0) [periplasm] + H+ [periplasm] => Dodecanoate (n-C12:0) [cytosol] + H+ [cytosol]
   Genes: ECs3230

11. Myo-inositol transport
   H+ [periplasm] + myo-Inositol [periplasm] => H+ [cytosol] + myo-Inositol [cytosol]

12. INSTt2r
   H+ [extracellular] + myo-Inositol [extracellular] <=> myo-Inositol [cytosol] + H+ [cytosol]

13. Tricarballylate transport into periplasm
   tricarballylate [extracellular] => tricarballylate [periplasm]

14. L-leucine transport in via sodium symport
   Sodium [periplasm] + L-Leucine [periplasm] <=> L-Leucine [cytosol] + Sodium [cytosol]
   Genes: ECs0451

15. 4-hydroxy-L-threonine transport
   4-Hydroxy-L-threonine [extracellular] <=> 4-Hydroxy-L-threonine [periplasm]
   Genes: ECs0268 or ompN or ECs3104

16. Butyrate transport via proton symport, reversible (periplasm)
   Butyrate (n-C4:0) [periplasm] + H+ [periplasm] <=> H+ [cytosol] + Butyrate (n-C4:0) [cytosol]

17. 2-O-alpha-mannosyl-D-glycerate transport via PEP:Pyr PTS (periplasm)
   2(alpha-D-Mannosyl)-D-glycerate [periplasm] + Phosphoenolpyruvate [cytosol] => 2(alpha-D-Mannosyl-6-phosphate)-D-glycerate [cytosol] + Pyruvate [cytosol]

18. L-idonate transport via proton symport, reversible (periplasm), EC 3.6.3
   L-Idonate [periplasm] + H+ [periplasm] <=> L-Idonate [cytosol] + H+ [cytosol]

19. 5-Dehydro-D-gluconate transport via proton symport, reversible (periplasm)
   H+ [periplasm] + 5-Dehydro-D-gluconate [periplasm] <=> 5-Dehydro-D-gluconate [cytosol] + H+ [cytosol]

20. L-xylulose transport in via proton symport (periplasm)
   H+ [periplasm] + L-Xylulose [periplasm] => L-Xylulose [cytosol] + H+ [cytosol]

21. D-allose transport via ABC system (periplasm)
   D-Allose [periplasm] + H2O [cytosol] + ATP [cytosol] => Phosphate [cytosol] + D-Allose [cytosol] + H+ [cytosol] + ADP [cytosol]

22. Xanthosine transport via proton symport (periplasm)
   H+ [periplasm] + Xanthosine [periplasm] <=> H+ [cytosol] + Xanthosine [cytosol]

23. URIt2rpp
   Uridine [periplasm] + H+ [periplasm] <=> H+ [cytosol] + Uridine [cytosol]

24. S-methylmethionine permease (periplasm)
   S-Methyl-L-methionine [periplasm] + H+ [periplasm] => H+ [cytosol] + S-Methyl-L-methionine [cytosol]

25. Acetoacetate transport via proton symport  (periplasm)
   Acetoacetate [periplasm] + H+ [periplasm] <=> Acetoacetate [cytosol] + H+ [cytosol]

26. CYTDt2rpp
   Cytidine [periplasm] + H+ [periplasm] <=> H+ [cytosol] + Cytidine [cytosol]